Pathway: Nucleotide metabolism - Streptococcus pyogenes Alab49 (serotype M53)
KEGG pathway stz01232
Organism: Streptococcus pyogenes Alab49 (serotype M53) (Prokaryotes > Bacteria > Bacilli > Streptococcus)
Derived from the reference map by orthology, which does not show that the pathway is active here.
Class: Pathway map

[Guanine ribonucleotide biosynthesis, IMP => GDP,GTP (module M00050, partly present)]
(1) IMP => Xanthosine 5'-phosphate. IMP + NAD+ + H2O <=> Xanthosine 5'-phosphate + NADH + H+ (R01130, EC 1.1.1.205). Catalysed by IMP dehydrogenase: guaB (SPYALAB49_001860).
(2) Xanthosine 5'-phosphate => GMP. ATP + Xanthosine 5'-phosphate + Ammonia <=> AMP + Diphosphate + GMP (R01230, EC 6.3.5.2). Catalysed by GMP synthase (glutamine-hydrolysing): guaA (SPYALAB49_000909). Alternatively: ATP + Xanthosine 5'-phosphate + L-Glutamine + H2O <=> AMP + Diphosphate + GMP + L-Glutamate (R01231, EC 6.3.5.2). Catalysed by GMP synthase (glutamine-hydrolysing): guaA.
(3) GMP <=> GDP. ATP + GMP <=> ADP + GDP (R00332, EC 2.7.4.8). Catalysed by guanylate kinase: gmk (SPYALAB49_001382).
(4) GDP <=> GTP. Reaction R00330. No gene is listed for this step.

[Deoxyribonucleotide biosynthesis, ADP/GDP/CDP/UDP => dATP/dGTP/dCTP/dUTP (module M00053, partly present)]
(1) ADP => dADP. dADP + Thioredoxin disulfide + H2O <=> Thioredoxin + ADP (R02017, EC 1.17.4.1). Catalysed by ribonucleoside-diphosphate reductase alpha chain: SPYALAB49_000379, SPYALAB49_001121; ribonucleoside-diphosphate reductase beta chain: SPYALAB49_000377, SPYALAB49_001123.
(2) dADP <=> dATP. Reaction R01137. No gene is listed for this step.
(3) New starting compound: GDP => dGDP. dGDP + Thioredoxin disulfide + H2O <=> GDP + Thioredoxin (R02019, EC 1.17.4.1). Catalysed by ribonucleoside-diphosphate reductase alpha chain: SPYALAB49_000379, SPYALAB49_001121; ribonucleoside-diphosphate reductase beta chain: SPYALAB49_000377, SPYALAB49_001123.
(4) dGDP <=> dGTP. Reaction R01857. No gene is listed for this step.
(5) New starting compound: CDP => dCDP. dCDP + Thioredoxin disulfide + H2O <=> Thioredoxin + CDP (R02024, EC 1.17.4.1). Catalysed by ribonucleoside-diphosphate reductase alpha chain: SPYALAB49_000379, SPYALAB49_001121; ribonucleoside-diphosphate reductase beta chain: SPYALAB49_000377, SPYALAB49_001123.
(6) dCDP <=> dCTP. Reaction R02326. No gene is listed for this step.
(7) New starting compound: UDP <=> dUDP. dUDP + Thioredoxin disulfide + H2O <=> Thioredoxin + UDP (R02018, EC 1.17.4.1). Catalysed by ribonucleoside-diphosphate reductase alpha chain: SPYALAB49_000379, SPYALAB49_001121; ribonucleoside-diphosphate reductase beta chain: SPYALAB49_000377, SPYALAB49_001123.
(8) dUDP <=> dUTP. Reaction R02331. No gene is listed for this step.

[Pyrimidine deoxyribonucleotide biosynthesis, UDP => dTTP (module M00938, partly present)]
(1) UDP <=> dUDP. Reaction R02018 (SPYALAB49_000379, SPYALAB49_001121, SPYALAB49_000377, SPYALAB49_001123), as in step 7 of module M00053.
(2) dUDP <=> dUTP. Reaction R02331. No gene is listed for this step.
(3) dUTP => dUMP. dUTP + H2O <=> dUMP + Diphosphate (R02100, EC 3.6.1.23). Catalysed by dUTP diphosphatase: SPYALAB49_000232.
(4) dUMP => dTMP. dUMP + 5,10-Methylenetetrahydrofolate <=> Dihydrofolate + dTMP (R02101, EC 2.1.1.45). Catalysed by thymidylate synthase: thyA (SPYALAB49_000714).
(5) dTMP => dTDP. ATP + dTMP <=> ADP + dTDP (R02094, EC 2.7.4.9). Catalysed by dTMP kinase: tmk (SPYALAB49_000361).
(6) dTDP <=> dTTP. Reaction R02093. No gene is listed for this step.

[Adenine ribonucleotide biosynthesis, IMP => ADP,ATP (module M00049, partly present)]
(1) IMP => N6-(1,2-Dicarboxyethyl)-AMP. GTP + IMP + L-Aspartate <=> GDP + Orthophosphate + N6-(1,2-Dicarboxyethyl)-AMP (R01135, EC 6.3.4.4). Catalysed by adenylosuccinate synthase: purA (SPYALAB49_000175).
(2) N6-(1,2-Dicarboxyethyl)-AMP => AMP. N6-(1,2-Dicarboxyethyl)-AMP <=> Fumarate + AMP (R01083, EC 4.3.2.2). Catalysed by adenylosuccinate lyase: purB (SPYALAB49_000063).
(3) AMP <=> ADP. ATP + AMP <=> 2 ADP (R00127, EC 2.7.4.3). Catalysed by adenylate kinase: adk (SPYALAB49_000094).
(4) ADP <=> ATP. Reaction R00331. No gene is listed for this step.

[Pyrimidine ribonucleotide biosynthesis, UMP => UDP/UTP,CDP/CTP (module M00052, partly present)]
(1) UMP <=> UDP. ATP + UMP <=> ADP + UDP (R00158, EC 2.7.4.22). Catalysed by uridylate kinase: pyrH (SPYALAB49_000406).
(2) UDP <=> UTP. Reaction R00156. No gene is listed for this step.
(3) UTP => CTP. ATP + UTP + Ammonia <=> ADP + Orthophosphate + CTP (R00571, EC 6.3.4.2). Catalysed by CTP synthase: pyrG (SPYALAB49_001599). Alternatively: ATP + UTP + L-Glutamine + H2O <=> ADP + Orthophosphate + CTP + L-Glutamate (R00573, EC 6.3.4.2). Catalysed by CTP synthase: pyrG.
(4) CTP <=> CDP. Reaction R00570. No gene is listed for this step.

[Further reactions]
* Inosine <=> Hypoxanthine. Inosine + Orthophosphate <=> Hypoxanthine + alpha-D-Ribose 1-phosphate (R01863, EC 2.4.2.1). Catalysed by purine-nucleoside phosphorylase: SPYALAB49_000724; purine-nucleoside phosphorylase: deoD (SPYALAB49_000726).
* Guanosine <=> Guanine. Guanosine + Orthophosphate <=> Guanine + alpha-D-Ribose 1-phosphate (R02147, EC 2.4.2.1). Catalysed by purine-nucleoside phosphorylase: SPYALAB49_000724; purine-nucleoside phosphorylase: deoD.
* Adenine <=> AMP. AMP + Diphosphate <=> Adenine + 5-Phospho-alpha-D-ribose 1-diphosphate (R00190, EC 2.4.2.7). Catalysed by adenine phosphoribosyltransferase: apt (SPYALAB49_000757).
* Hypoxanthine => IMP. IMP + Diphosphate <=> Hypoxanthine + 5-Phospho-alpha-D-ribose 1-diphosphate (R01132, EC 2.4.2.8). Catalysed by hypoxanthine phosphoribosyltransferase: hpt (SPYALAB49_000013).
* GMP => IMP. IMP + Ammonia + NADP+ <=> GMP + NADPH + H+ (R01134, EC 1.7.1.7). Catalysed by GMP reductase: guaC (SPYALAB49_000854).
* Deoxyguanosine <=> Guanine. Deoxyguanosine + Orthophosphate <=> Guanine + 2-Deoxy-D-ribose 1-phosphate (R01969, EC 2.4.2.1). Catalysed by purine-nucleoside phosphorylase: SPYALAB49_000724; purine-nucleoside phosphorylase: deoD.
* Guanine => GMP. GMP + Diphosphate <=> Guanine + 5-Phospho-alpha-D-ribose 1-diphosphate (R01229, EC 2.4.2.22, 2.4.2.8). Catalysed by hypoxanthine phosphoribosyltransferase: hpt; xanthine phosphoribosyltransferase: xpt (SPYALAB49_000855).
* dGMP <=> dGDP. ATP + dGMP <=> ADP + dGDP (R02090, EC 2.7.4.8). Catalysed by guanylate kinase: gmk.
* Uracil => UMP. UMP + Diphosphate <=> Uracil + 5-Phospho-alpha-D-ribose 1-diphosphate (R00966, EC 2.4.2.9). Catalysed by uracil phosphoribosyltransferase: upp (SPYALAB49_000356); pyrimidine operon attenuation protein / uracil phosphoribosyltransferase: pyrR (SPYALAB49_000668).
* Uridine => UMP. ATP + Uridine <=> ADP + UMP (R00964, EC 2.7.1.48). Catalysed by uridine kinase: udk (SPYALAB49_001114).
* Uridine => UMP. GTP + Uridine <=> GDP + UMP (R00968, EC 2.7.1.48). Catalysed by uridine kinase: udk.
* Uridine <=> Uracil. Uridine + Orthophosphate <=> Uracil + alpha-D-Ribose 1-phosphate (R01876, EC 2.4.2.3). Catalysed by uridine phosphorylase: udp (SPYALAB49_001578).
* Cytidine => CMP. ATP + Cytidine <=> ADP + CMP (R00513, EC 2.7.1.48). Catalysed by uridine kinase: udk.
* CMP <=> CDP. ATP + CMP <=> ADP + CDP (R00512, EC 2.7.4.25). Catalysed by CMP/dCMP kinase: cmk (SPYALAB49_000647).
* Cytidine => CMP. GTP + Cytidine <=> GDP + CMP (R00517, EC 2.7.1.48). Catalysed by uridine kinase: udk.
* Cytidine => Uridine. Cytidine + H2O <=> Uridine + Ammonia (R01878, EC 3.5.4.5). Catalysed by cytidine deaminase: cdd (SPYALAB49_000934).
* dCMP => dUMP. dCMP + H2O <=> dUMP + Ammonia (R01663, EC 3.5.4.12). Catalysed by dCMP deaminase: comEB (SPYALAB49_001538).
* dUMP => dUDP. ATP + dUMP <=> ADP + dUDP (R02098, EC 2.7.4.9). Catalysed by dTMP kinase: tmk.
* Deoxyuridine => dUMP. ATP + Deoxyuridine <=> ADP + dUMP (R02099, EC 2.7.1.21). Catalysed by thymidine kinase: SPYALAB49_000859.
* dCMP <=> dCDP. ATP + dCMP <=> ADP + dCDP (R01665, EC 2.7.4.25). Catalysed by CMP/dCMP kinase: cmk.
* Deoxycytidine => Deoxyuridine. Deoxycytidine + H2O <=> Deoxyuridine + Ammonia (R02485, EC 3.5.4.5). Catalysed by cytidine deaminase: cdd.
* Thymidine => dTMP. ATP + Thymidine <=> ADP + dTMP (R01567, EC 2.7.1.21). Catalysed by thymidine kinase: SPYALAB49_000859.
* Adenosine <=> Adenine. Adenosine + Orthophosphate <=> Adenine + alpha-D-Ribose 1-phosphate (R01561, EC 2.4.2.1). Catalysed by purine-nucleoside phosphorylase: SPYALAB49_000724; purine-nucleoside phosphorylase: deoD.
* Xanthine => Xanthosine 5'-phosphate. Xanthosine 5'-phosphate + Diphosphate <=> Xanthine + 5-Phospho-alpha-D-ribose 1-diphosphate (R02142, EC 2.4.2.22, 2.4.2.8). Catalysed by hypoxanthine phosphoribosyltransferase: hpt; xanthine phosphoribosyltransferase: xpt.
* Xanthosine <=> Xanthine. Xanthosine + Orthophosphate <=> Xanthine + alpha-D-Ribose 1-phosphate (R02297, EC 2.4.2.1). Catalysed by purine-nucleoside phosphorylase: SPYALAB49_000724; purine-nucleoside phosphorylase: deoD.
* ATP => dATP. ATP + Formate <=> dATP + CO2 + H2O (R11634, EC 1.1.98.6). Catalysed by ribonucleoside-triphosphate reductase (formate): nrdD (SPYALAB49_001776).
* GTP => dGTP. GTP + Formate <=> dGTP + CO2 + H2O (R11633, EC 1.1.98.6). Catalysed by ribonucleoside-triphosphate reductase (formate): nrdD.
* UTP => dUTP. UTP + Formate <=> dUTP + CO2 + H2O (R11635, EC 1.1.98.6). Catalysed by ribonucleoside-triphosphate reductase (formate): nrdD.
* CTP => dCTP. CTP + Formate <=> dCTP + CO2 + H2O (R11636, EC 1.1.98.6). Catalysed by ribonucleoside-triphosphate reductase (formate): nrdD.
* XTP => Xanthosine 5'-phosphate. XTP + H2O <=> Xanthosine 5'-phosphate + Diphosphate (R02720, EC 3.6.1.66). Catalysed by XTP/dITP diphosphohydrolase: rdgB (SPYALAB49_000333).
* dITP => 2'-Deoxyinosine 5'-phosphate. dITP + H2O <=> 2'-Deoxyinosine 5'-phosphate + Diphosphate (R03531, EC 3.6.1.66). Catalysed by XTP/dITP diphosphohydrolase: rdgB.
* Deoxyinosine <=> Hypoxanthine. Deoxyinosine + Orthophosphate <=> Hypoxanthine + 2-Deoxy-D-ribose 1-phosphate (R02748, EC 2.4.2.1). Catalysed by purine-nucleoside phosphorylase: SPYALAB49_000724; purine-nucleoside phosphorylase: deoD.
* dAMP <=> dADP. ATP + dAMP <=> ADP + dADP (R01547, EC 2.7.4.3). Catalysed by adenylate kinase: adk.
* Deoxyadenosine <=> Adenine. Deoxyadenosine + Orthophosphate <=> Adenine + 2-Deoxy-D-ribose 1-phosphate (R02557, EC 2.4.2.1). Catalysed by purine-nucleoside phosphorylase: SPYALAB49_000724; purine-nucleoside phosphorylase: deoD.
